Blood Group Biosynthesis in an organism or community that the file does not name
Subsystem of 0349f526-7816-4a7d-9967-1f75dd9ff00a (blhansen/GEM_method_review), a genome-scale metabolic model of an organism or community that the file does not name. It holds 33 reactions and 8 genes.
The model file names no subsystems; reactions are grouped by the subsystem or pathway that their identifiers have in BiGG, VMH, KEGG or MetaCyc, so a group may be only a fragment of its pathway.

reaction | equation | compartment | EC | gene rule | PMID
UDP-GlcNAc:betaGal beta-1,3-N-acetylglucosaminyltransferase 5 | beta-D-galactosyl-(1->4)-beta-D-glucosyl-(1<->1)-N-acylsphingosine + UDP-N-acetyl-alpha-D-glucosamine(2-) -> N-acetyl-beta-D-glucosaminyl-(1->3)-beta-D-galactosyl-(1->4)-beta-D-glucosylceramide + H+ + UDP(3-) | Golgi apparatus | - | HGNC:15684 | -
Beta galactosyltransferase | N-acetyl-beta-D-glucosaminyl-(1->3)-beta-D-galactosyl-(1->4)-beta-D-glucosylceramide + UDP-D-galactose(2-) -> Lc4Cer + H+ + UDP(3-) | Golgi apparatus | - | - | -
Galactoside 2-alpha-L-fucosyltransferase 1 | Lc4Cer + GDP-L-fucose(2-) -> alpha-L-Fuc-(1->2)-beta-D-Gal-(1->3)-beta-D-GlcNAc-(1->4)-beta-D-Gal-(1->4)-beta-D-Glc-(1->1')-Cer + GDP(3-) + H+ | Golgi apparatus | 2.4.1.69 | HGNC:4012 | -
ABO blood group (transferase A, alpha 1-3-N-acetylgalactosaminyltransferase; transferase B, alpha 1-3-galactosyltransferase) | alpha-L-Fuc-(1->2)-beta-D-Gal-(1->3)-beta-D-GlcNAc-(1->4)-beta-D-Gal-(1->4)-beta-D-Glc-(1->1')-Cer + UDP-N-acetyl-D-galactosamine(2-) -> alpha-D-GalNAc-(1->3)-[alpha-L-Fuc-(1->2)]-beta-D-Gal-(1->3)-beta-D-GlcNAc-(1->3)-beta-D-Gal-(1->4)-beta-D-Glc-(1->1')-Cer + H+ + UDP(3-) | Golgi apparatus | - | HGNC:79 | -
UDP-GlcNAc:betaGal beta-1,3-N-acetylglucosaminyltransferase 3, Golgi apparatus | alpha-D-GalNAc-(1->3)-[alpha-L-Fuc-(1->2)]-beta-D-Gal-(1->3)-beta-D-GlcNAc-(1->3)-beta-D-Gal-(1->4)-beta-D-Glc-(1->1')-Cer + UDP-D-galactose(2-) -> alpha-D-GalNAc-(1->3)-[alpha-L-Fuc-(1->2)]-beta-D-Gal-(1->3)-beta-D-GlcNAc-(1->3)-alpha-D-Gal-(1->4)-beta-D-Gal-(1->4)-beta-D-Glc-(1->1')-Cer + H+ + UDP(3-) | Golgi apparatus | - | HGNC:13528 | -
Galactoside 2-alpha-L-fucosyltransferase 1 | alpha-D-GalNAc-(1->3)-[alpha-L-Fuc-(1->2)]-beta-D-Gal-(1->3)-beta-D-GlcNAc-(1->3)-alpha-D-Gal-(1->4)-beta-D-Gal-(1->4)-beta-D-Glc-(1->1')-Cer + GDP-L-fucose(2-) -> alpha-Fuc-(1->2)-[alpha-Fuc-(1->2)-beta-Gal-(1->3)-alpha-GalNAc-(1->3)]-beta-Gal-(1->4)-beta-GlcNAc-(1->3)-beta-Gal-(1->4)-beta-Glc-(1<->1')-Cer + GDP(3-) + H+ | Golgi apparatus | - | HGNC:4012 | -
ABO blood group (transferase A, alpha 1-3-N-acetylgalactosaminyltransferase; transferase B, alpha 1-3-galactosyltransferase) | alpha-Fuc-(1->2)-[alpha-Fuc-(1->2)-beta-Gal-(1->3)-alpha-GalNAc-(1->3)]-beta-Gal-(1->4)-beta-GlcNAc-(1->3)-beta-Gal-(1->4)-beta-Glc-(1<->1')-Cer + UDP-N-acetyl-D-galactosamine(2-) -> alpha-GalNAc-(1->3)-[alpha-Fuc-(1->2)]-beta-Gal-(1->3)-alpha-GalNAc-(1->3)-[alpha-Fuc-(1->2)]-beta-Gal-(1->4)-beta-GlcNAc-(1->3)-beta-Gal-(1->4)-beta-Glc-(1->1')-Cer + H+ + UDP(3-) | Golgi apparatus | - | HGNC:79 | -
fucosyltransferase 3 (galactoside 3(4)-L-fucosyltransferase, Lewis blood group included) 1 | alpha-D-GalNAc-(1->3)-[alpha-L-Fuc-(1->2)]-beta-D-Gal-(1->3)-beta-D-GlcNAc-(1->3)-beta-D-Gal-(1->4)-beta-D-Glc-(1->1')-Cer + GDP-L-fucose(2-) -> alpha-D-GalNAc-(1->3)-[alpha-L-Fuc-(1->2)]-beta-D-Gal-(1->3)-[alpha-L-Fuc-(1->4)]-beta-D-GlcNAc-(1->3)-beta-D-Gal-(1->4)-beta-D-Glc-(1->1')-Cer + GDP(3-) + H+ | Golgi apparatus | - | HGNC:4014 | -
ABO blood group (transferase A, alpha 1-3-N-acetylgalactosaminyltransferase; transferase B, alpha 1-3-galactosyltransferase) | alpha-L-Fuc-(1->2)-beta-D-Gal-(1->3)-beta-D-GlcNAc-(1->4)-beta-D-Gal-(1->4)-beta-D-Glc-(1->1')-Cer + UDP-D-galactose(2-) -> alpha-D-Galp-(1->3)-[alpha-L-Fucp-(1->2)]-beta-D-Galp-(1->3)-beta-D-GlcpNAc-(1->3)-beta-D-Galp-(1->4)-beta-D-Glcp-(1->1')-Cer + H+ + UDP(3-) | Golgi apparatus | - | HGNC:79 | -
fucosyltransferase 3 (galactoside 3(4)-L-fucosyltransferase, Lewis blood group included) 1 | alpha-D-Galp-(1->3)-[alpha-L-Fucp-(1->2)]-beta-D-Galp-(1->3)-beta-D-GlcpNAc-(1->3)-beta-D-Galp-(1->4)-beta-D-Glcp-(1->1')-Cer + GDP-L-fucose(2-) -> (Gal)3 (Glc)1 (GlcNAc)1 (LFuc)2 (Cer)1 + GDP(3-) + H+ | Golgi apparatus | - | HGNC:4014 | -
fucosyltransferase 3 (galactoside 3(4)-L-fucosyltransferase, Lewis blood group included) 1 | alpha-L-Fuc-(1->2)-beta-D-Gal-(1->3)-beta-D-GlcNAc-(1->4)-beta-D-Gal-(1->4)-beta-D-Glc-(1->1')-Cer + GDP-L-fucose(2-) -> Leb glycolipid + GDP(3-) + H+ | Golgi apparatus | - | HGNC:4014 | -
fucosyltransferase 3 (galactoside 3(4)-L-fucosyltransferase, Lewis blood group included) 1 | Lc4Cer + GDP-L-fucose(2-) -> Lea glycolipid + GDP(3-) + H+ | Golgi apparatus | - | HGNC:4014 | -
UDP-GlcNAc:betaGal beta-1,3-N-acetylglucosaminyltransferase 3, Golgi apparatus | N-acetyl-beta-D-glucosaminyl-(1->3)-beta-D-galactosyl-(1->4)-beta-D-glucosylceramide + UDP-D-galactose(2-) -> beta-D-galactosyl-(1->4)-N-acetyl-beta-D-glucosaminyl-(1->3)-beta-D-galactosyl-(1->4)-beta-D-glucosylceramide + H+ + UDP(3-) | Golgi apparatus | - | HGNC:13528 | -
UDP-GlcNAc:betaGal beta-1,3-N-acetylglucosaminyltransferase 1 | beta-D-galactosyl-(1->4)-N-acetyl-beta-D-glucosaminyl-(1->3)-beta-D-galactosyl-(1->4)-beta-D-glucosylceramide + UDP-N-acetyl-alpha-D-glucosamine(2-) -> N-acetyl-beta-D-glucosaminyl-(1->3)-beta-D-galactosyl-(1->4)-N-acetyl-beta-D-glucosaminyl-(1->3)-beta-D-galactosyl-(1->4)-beta-D-glucosylceramide + H+ + UDP(3-) | Golgi apparatus | - | HGNC:15629 | -
UDP-GlcNAc:betaGal beta-1,3-N-acetylglucosaminyltransferase 3, Golgi apparatus | N-acetyl-beta-D-glucosaminyl-(1->3)-beta-D-galactosyl-(1->4)-N-acetyl-beta-D-glucosaminyl-(1->3)-beta-D-galactosyl-(1->4)-beta-D-glucosylceramide + UDP-D-galactose(2-) -> beta-D-Gal-(1->4)-beta-D-GlcNAc-(1->3)-beta-D-Gal-(1->4)-beta-D-GlcNAc-(1->3)-beta-D-Gal-(1->4)-beta-D-Glc-(1<->1')-Cer + H+ + UDP(3-) | Golgi apparatus | - | HGNC:13528 | -
UDP-GlcNAc:betaGal beta-1,3-N-acetylglucosaminyltransferase 1 | beta-D-Gal-(1->4)-beta-D-GlcNAc-(1->3)-beta-D-Gal-(1->4)-beta-D-GlcNAc-(1->3)-beta-D-Gal-(1->4)-beta-D-Glc-(1<->1')-Cer + UDP-N-acetyl-alpha-D-glucosamine(2-) -> beta-D-GlcNAc-(1->3)-[beta-D-Gal-(1->4)-beta-D-GlcNAc-(1->6)]-beta-D-Gal-(1->4)-beta-D-GlcNAc-(1->3)-beta-D-Gal-(1->4)-beta-D-Glc-(1<->1')-Cer + H+ + UDP(3-) | Golgi apparatus | - | HGNC:15629 | -
UDP-GlcNAc:betaGal beta-1,3-N-acetylglucosaminyltransferase 3, Golgi apparatus | beta-D-GlcNAc-(1->3)-[beta-D-Gal-(1->4)-beta-D-GlcNAc-(1->6)]-beta-D-Gal-(1->4)-beta-D-GlcNAc-(1->3)-beta-D-Gal-(1->4)-beta-D-Glc-(1<->1')-Cer + UDP-D-galactose(2-) -> nLc8Cer + H+ + UDP(3-) | Golgi apparatus | - | HGNC:13528 | -
Alpha-(1,3)-fucosyltransferase | nLc8Cer + GDP-L-fucose(2-) -> beta-D-Gal-(1->4)-beta-D-GlcNAc-(1->3)-[alpha-L-Fuc-(1->2)-beta-D-Gal-(1->4)-beta-D-GlcNAc-(1->6)]-beta-D-Gal-(1->4)-beta-D-GlcNAc-(1->3)-beta-D-Gal-(1->4)-beta-D-Glc-(1<->1')-Cer + GDP(3-) + H+ | Golgi apparatus | - | HGNC:4020 | -
Alpha-(1,3)-fucosyltransferase | beta-D-Gal-(1->4)-beta-D-GlcNAc-(1->3)-[alpha-L-Fuc-(1->2)-beta-D-Gal-(1->4)-beta-D-GlcNAc-(1->6)]-beta-D-Gal-(1->4)-beta-D-GlcNAc-(1->3)-beta-D-Gal-(1->4)-beta-D-Glc-(1<->1')-Cer + GDP-L-fucose(2-) -> (Gal)4 (Glc)1 (GlcNAc)3 (LFuc)2 (Cer)1 + GDP(3-) + H+ | Golgi apparatus | - | HGNC:4020 | -
Alpha-(1,3)-fucosyltransferase | (Gal)4 (Glc)1 (GlcNAc)3 (LFuc)2 (Cer)1 + GDP-L-fucose(2-) -> (Gal)4 (Glc)1 (GlcNAc)3 (LFuc)3 (Cer)1 + GDP(3-) + H+ | Golgi apparatus | - | HGNC:4020 | -
Galactoside 2-alpha-L-fucosyltransferase 1 | beta-D-Gal-(1->4)-beta-D-GlcNAc-(1->3)-beta-D-Gal-(1->4)-beta-D-GlcNAc-(1->3)-beta-D-Gal-(1->4)-beta-D-Glc-(1<->1')-Cer + GDP-L-fucose(2-) -> alpha-L-Fuc-(1->2)-beta-D-Gal-(1->4)-beta-D-GlcNAc-(1->3)-beta-D-Gal-(1->4)-beta-D-GlcNAc-(1->3)-beta-D-Gal-(1->4)-beta-D-Glc-(1->1')-Cer + GDP(3-) + H+ | Golgi apparatus | - | HGNC:4012 | -
ABO blood group (transferase A, alpha 1-3-N-acetylgalactosaminyltransferase; transferase B, alpha 1-3-galactosyltransferase) | alpha-L-Fuc-(1->2)-beta-D-Gal-(1->4)-beta-D-GlcNAc-(1->3)-beta-D-Gal-(1->4)-beta-D-GlcNAc-(1->3)-beta-D-Gal-(1->4)-beta-D-Glc-(1->1')-Cer + UDP-N-acetyl-D-galactosamine(2-) -> alpha-D-GalNAc-(1->3)-[alpha-L-Fuc-(1->2)]-beta-D-Gal-(1->4)-beta-D-GlcNAc-(1->3)-beta-D-Gal-(1->4)-beta-D-GlcNAc-(1->3)-beta-D-Gal-(1->4)-beta-D-Glc-(1->1')-Cer + H+ + UDP(3-) | Golgi apparatus | - | HGNC:79 | -
UDP-GlcNAc:betaGal beta-1,3-N-acetylglucosaminyltransferase 3, Golgi apparatus | alpha-D-GalNAc-(1->3)-[alpha-L-Fuc-(1->2)]-beta-D-Gal-(1->4)-beta-D-GlcNAc-(1->3)-beta-D-Gal-(1->4)-beta-D-GlcNAc-(1->3)-beta-D-Gal-(1->4)-beta-D-Glc-(1->1')-Cer + UDP-D-galactose(2-) -> (Gal)4 (GalNAc)1 (Glc)1 (GlcNAc)2 (LFuc)1 (Cer)1 + H+ + UDP(3-) | Golgi apparatus | - | HGNC:13528 | -
Galactoside 2-alpha-L-fucosyltransferase 1 | (Gal)4 (GalNAc)1 (Glc)1 (GlcNAc)2 (LFuc)1 (Cer)1 + GDP-L-fucose(2-) -> (Gal)4 (GalNAc)1 (Glc)1 (GlcNAc)2 (LFuc)2 (Cer)1 + GDP(3-) + H+ | Golgi apparatus | - | HGNC:4012 | -
ABO blood group (transferase A, alpha 1-3-N-acetylgalactosaminyltransferase; transferase B, alpha 1-3-galactosyltransferase) | (Gal)4 (GalNAc)1 (Glc)1 (GlcNAc)2 (LFuc)2 (Cer)1 + UDP-N-acetyl-D-galactosamine(2-) -> Type IIIAb + H+ + UDP(3-) | Golgi apparatus | - | HGNC:79 | -
ABO blood group (transferase A, alpha 1-3-N-acetylgalactosaminyltransferase; transferase B, alpha 1-3-galactosyltransferase) | alpha-L-Fuc-(1->2)-beta-D-Gal-(1->4)-beta-D-GlcNAc-(1->3)-beta-D-Gal-(1->4)-beta-D-GlcNAc-(1->3)-beta-D-Gal-(1->4)-beta-D-Glc-(1->1')-Cer + UDP-D-galactose(2-) -> (Gal)4 (Glc)1 (GlcNAc)2 (LFuc)1 (Cer)1 + H+ + UDP(3-) | Golgi apparatus | - | HGNC:79 | -
N-acetyllactosaminide beta-1,6-N-acetylglucosaminyl-transferase | beta-D-Gal-(1->4)-beta-D-GlcNAc-(1->3)-beta-D-Gal-(1->4)-beta-D-GlcNAc-(1->3)-beta-D-Gal-(1->4)-beta-D-Glc-(1<->1')-Cer + UDP-N-acetyl-alpha-D-glucosamine(2-) -> beta-D-Gal-(1->4)-beta-D-GlcNAc-(1->3)-[beta-D-GlcNAc-(1->6)]-beta-D-Gal-(1->4)-beta-D-GlcNAc-(1->3)-beta-D-Gal-(1->4)-beta-D-Glc-(1<->1')-Cer + H+ + UDP(3-) | Golgi apparatus | - | HGNC:4204 | -
UDP-GlcNAc:betaGal beta-1,3-N-acetylglucosaminyltransferase 3, Golgi apparatus | beta-D-Gal-(1->4)-beta-D-GlcNAc-(1->3)-[beta-D-GlcNAc-(1->6)]-beta-D-Gal-(1->4)-beta-D-GlcNAc-(1->3)-beta-D-Gal-(1->4)-beta-D-Glc-(1<->1')-Cer + UDP-D-galactose(2-) -> beta-D-Gal-(1->4)-beta-D-GlcNAc-(1->3)-[beta-D-Gal-(1->4)-beta-D-GlcNAc-(1->6)]-beta-D-Gal-(1->4)-beta-D-GlcNAc-(1->3)-beta-D-Gal-(1->4)-beta-D-Glc-(1<->1')-Cer + H+ + UDP(3-) | Golgi apparatus | - | HGNC:13528 | -
Galactoside 2-alpha-L-fucosyltransferase 1 | beta-D-Gal-(1->4)-beta-D-GlcNAc-(1->3)-[beta-D-Gal-(1->4)-beta-D-GlcNAc-(1->6)]-beta-D-Gal-(1->4)-beta-D-GlcNAc-(1->3)-beta-D-Gal-(1->4)-beta-D-Glc-(1<->1')-Cer + 2 GDP-L-fucose(2-) -> alpha-L-Fuc-(1->2)-beta-D-Gal-(1->4)-beta-D-GlcNAc-(1->3)-[alpha-L-Fuc-(1->2)-beta-D-Gal-(1->4)-beta-D-GlcNAc-(1->6)]-beta-D-Gal-(1->4)-beta-D-GlcNAc-(1->3)-beta-D-Gal-(1->4)-beta-D-Glc-(1<->1')-Cer + 2 GDP(3-) + 2 H+ | Golgi apparatus | - | HGNC:4012 | -
ABO blood group (transferase A, alpha 1-3-N-acetylgalactosaminyltransferase; transferase B, alpha 1-3-galactosyltransferase) | alpha-L-Fuc-(1->2)-beta-D-Gal-(1->4)-beta-D-GlcNAc-(1->3)-[alpha-L-Fuc-(1->2)-beta-D-Gal-(1->4)-beta-D-GlcNAc-(1->6)]-beta-D-Gal-(1->4)-beta-D-GlcNAc-(1->3)-beta-D-Gal-(1->4)-beta-D-Glc-(1<->1')-Cer + 2 UDP-D-galactose(2-) -> alpha-D-Gal-(1->3)-beta-D-Gal-(1->4)-[alpha-L-Fuc-(1->3)]-beta-D-GlcNAc-(1->3)-[alpha-D-Gal-(1->3)-beta-D-Gal-(1->4)-[alpha-L-Fuc-(1->3)]-beta-D-GlcNAc-(1->6)]-beta-D-Gal-(1->4)-beta-D-GlcNAc-(1->3)-beta-D-Gal-(1->4)-beta-D-Glc-(1<->1')-Cer + 2 H+ + 2 UDP(3-) | Golgi apparatus | - | HGNC:79 | -
Galactoside 2-alpha-L-fucosyltransferase 1 | beta-D-galactosyl-(1->4)-N-acetyl-beta-D-glucosaminyl-(1->3)-beta-D-galactosyl-(1->4)-beta-D-glucosylceramide + GDP-L-fucose(2-) -> Type IIH glycolipid + GDP(3-) + H+ | Golgi apparatus | - | HGNC:4012 | -
ABO blood group (transferase A, alpha 1-3-N-acetylgalactosaminyltransferase; transferase B, alpha 1-3-galactosyltransferase) | Type IIH glycolipid + UDP-D-galactose(2-) -> (Gal)3 (Glc)1 (GlcNAc)1 (LFuc)1 (Cer)1 + H+ + UDP(3-) | Golgi apparatus | - | HGNC:79 | -
ABO blood group (transferase A, alpha 1-3-N-acetylgalactosaminyltransferase; transferase B, alpha 1-3-galactosyltransferase) | Type IIH glycolipid + UDP-N-acetyl-D-galactosamine(2-) -> alpha-D-GalNAc-(1->3)-[alpha-L-Fuc-(1->2)]-beta-D-Gal-(1->3)-beta-D-GlcNAc-(1->3)-beta-D-Gal-(1->4)-beta-D-Glc-(1->1')-Cer + H+ + UDP(3-) | Golgi apparatus | - | HGNC:79 | -

Genes: HGNC:79, HGNC:15629, HGNC:13528, HGNC:15684, HGNC:4012, HGNC:4014, HGNC:4020, HGNC:4204